Protein export - Candidatus Pantoea carbekii
KEGG pathway hhs03060
Organism: Candidatus Pantoea carbekii (Prokaryotes > Bacteria > Enterobacteria > Pantoea)
Genes are placed on KEGG's reference pathway by orthology. The organism may not use every step.
Class: Genetic Information Processing > Folding, sorting and degradation

Genes
secY (HHS_02500): SecY protein [K03076]
secE (HHS_00550): preprotein translocase subunit SecE [K03073]
HHS_03720: hypothetical protein [K03075]
secD (HHS_08040): SecD protein [K03072]
secF (HHS_08050): preprotein translocase subunit SecF [K03074]
yajC (HHS_08030): YajC protein [K03210]
yidC (HHS_00360): YidC protein [K03217]
secA (HHS_04700): SecA protein [K03070; EC 7.4.2.8]
secB (HHS_00980): preprotein translocase subunit SecB [K03071]
ffh (HHS_01860): signal recognition particle protein [K03106; EC 3.6.5.4]
HHS_01260: signal recognition particle-docking protein FtsY [K03110]
tatA (HHS_00030): TatA protein [K03116]
tatC (HHS_00010): TatC protein [K03118]
lepB (HHS_04180): signal peptidase I [K03100; EC 3.4.21.89]
HHS_05010: hypothetical protein [K03101; EC 3.4.23.36]
